purine nucleobases degradation II (anaerobic) in an organism or community that the file does not name
Subsystem of agita_genomic (mishakula-group/Dechloromonas_agitata_GSM), a genome-scale metabolic model of an organism or community that the file does not name. It holds 12 reactions and 9 genes.

1. acetyl-CoA:phosphate acetyltransferase, EC 2.3.1.8
   Phosphate-c0 + Acetyl-CoA-c0 ⇌ CoA-c0 + Acetylphosphate-c0  (cytosol)
   Genes: NZ_KI912532_1_1566475_1565681 or NZ_KI912532_1_1933985_1933194

2. ATP:acetate phosphotransferase, EC 2.7.2.15, 2.7.2.1
   ATP-c0 + Acetate-c0 ⇌ ADP-c0 + Acetylphosphate-c0  (cytosol)
   Genes: NZ_KI912532_1_1583957_1585129 or NZ_KI912532_1_1933116_1931956 or NZ_KI912532_1_2188128_2186944

3. ATP:propanoate phosphotransferase, EC 2.7.2.15, 2.7.2.1
   ATP-c0 + Propionate ⇌ ADP-c0 + Propionyl phosphate-c0  (cytosol)
   Genes: NZ_KI912532_1_1583957_1585129 or NZ_KI912532_1_1933116_1931956 or NZ_KI912532_1_2188128_2186944

4. pyruvate ferredoxin oxidoreductase, EC 1.2.7.1
   H+-c0 + CO2-c0 + Acetyl-CoA-c0 + 2 Reducedferredoxin-c0 ⇌ Pyruvate-c0 + CoA-c0 + 2 Oxidizedferredoxin-c0  (cytosol)

5. 5,10-methylenetetrahydrofolate:NADP+ oxidoreductase, EC 1.5.1.5
   NADP-c0 + 5-10-Methylenetetrahydrofolate ⇌ NADPH-c0 + 5-10-Methenyltetrahydrofolate-c0  (cytosol)
   Genes: NZ_KI912532_1_446050_445202

6. 5,10-Methenyltetrahydrofolate 5-hydrolase (decyclizing), EC 3.5.4.9
   H2O-c0 + 5-10-Methenyltetrahydrofolate-c0 ⇌ H+-c0 + 10-Formyltetrahydrofolate-c0  (cytosol)
   Genes: NZ_KI912532_1_446050_445202

7. 10-Formyltetrahydrofolate amidohydrolase, EC 3.5.1.10
   H2O-c0 + 10-Formyltetrahydrofolate-c0 → H+-c0 + Formate-c0 + Tetrahydrofolate  (cytosol)
   Genes: NZ_KI912532_1_820692_821513

8. 5,10-Methylenetetrahydrofolate:glycine hydroxymethyltransferase, EC 2.1.2.1
   H2O-c0 + Glycine-c0 + 5-10-Methylenetetrahydrofolate ⇌ L-Serine-c0 + Tetrahydrofolate  (cytosol)
   Genes: NZ_KI912532_1_1529234_1530475

9. L-serine ammonia-lyase, EC 4.3.1.19, 4.2.1.16
   L-Serine-c0 → Pyruvate-c0 + NH3-c0  (cytosol)
   Genes: NZ_KI912532_1_993246_991717

10. L-Serine hydro-lyase, EC 4.3.1.17, 4.2.1.13
   L-Serine-c0 ⇌ H2O-c0 + Dehydroalanine-c0  (cytosol)
   Genes: NZ_KI912532_1_993246_991717

11. 2-Aminoacrylate aminohydrolase, EC 4.3.1.17, 4.2.1.13
   H2O-c0 + Dehydroalanine-c0 → Pyruvate-c0 + NH3-c0  (cytosol)
   Genes: NZ_KI912532_1_993246_991717

12. 5,10-methylenetetrahydromethanopterin:glycine hydroxymethyltransferase, EC 2.1.2.1
   L-Serine-c0 + H4MPT-c0 → H2O-c0 + Glycine-c0 + 5,10-Methylenetetrahydromethanopterin  (cytosol)
   Genes: NZ_KI912532_1_1529234_1530475 Closed in the default model.